Lactobacillus paracasei subsp. paracasei Lpp46 (Tjmoutinho/Lactobacillus): Transport
Organism: Lacticaseibacillus paracasei subsp. paracasei Lpp46
112 reactions and 122 genes.
The model file names no subsystems; reactions are grouped by the subsystem or pathway that their identifiers have in BiGG, VMH, KEGG or MetaCyc, so a group may be only a fragment of its pathway.

1. hydrogenase (ubiquinone-8: 2 protons), EC 1.18.99.1
   2 H+ [cytosol] + H2 [cytosol] + Ubiquinone-8 [cytosol] -> 2 H+ [extracellular] + Ubiquinol-8 [cytosol]
   Genes: 1256222_._3_._peg_._2030 or 1256222_._3_._peg_._522 or 1256222_._3_._peg_._523

2. L-methionine R-oxide transport via ABC system
   H2O [cytosol] + ATP [cytosol] + L-methionine R-oxide [extracellular] -> ADP [cytosol] + Phosphate [cytosol] + H+ [cytosol] + L-methionine R-oxide [cytosol]
   Genes: (1256222_._3_._peg_._1924 or 1256222_._3_._peg_._640 or 1256222_._3_._peg_._903) and 1256222_._3_._peg_._638

3. Lead (Pb+2) ABC transporter
   H2O [cytosol] + ATP [cytosol] + Pb [cytosol] -> ADP [cytosol] + Phosphate [cytosol] + H+ [cytosol] + Pb [extracellular]
   Genes: 1256222_._3_._peg_._1363 or 1256222_._3_._peg_._242 or 1256222_._3_._peg_._554

4. glycine transport in/out via proton symport, EC 2.A.3.1.-
   Glycine [extracellular] + H+ [extracellular] <-> Glycine [cytosol] + H+ [cytosol]
   Genes: 1256222_._3_._peg_._1775

5. oligopeptide-transporting ATPase, EC 3.6.3.23, 3.A.1.5.-
   H2O [cytosol] + ATP [cytosol] + L-alanylglycine [extracellular] -> ADP [cytosol] + Phosphate [cytosol] + H+ [cytosol] + L-alanylglycine [cytosol]
   Genes: (1256222_._3_._peg_._1231 or 1256222_._3_._peg_._1392 or 1256222_._3_._peg_._2806) or (1256222_._3_._peg_._1229 or 1256222_._3_._peg_._1389 or 1256222_._3_._peg_._2808) or (1256222_._3_._peg_._1232 or 1256222_._3_._peg_._1391 or 1256222_._3_._peg_._2807) or (1256222_._3_._peg_._1228 or 1256222_._3_._peg_._1685 or 1256222_._3_._peg_._2370 or 1256222_._3_._peg_._2528 or 1256222_._3_._peg_._2810 or 1256222_._3_._peg_._407)

6. Dipeptide transport via ABC system (ala-thr), EC 3.A.1.5.-
   H2O [cytosol] + ATP [cytosol] + ala-L-Thr-L [extracellular] -> ADP [cytosol] + Phosphate [cytosol] + H+ [cytosol] + ala-L-Thr-L [cytosol]
   Genes: (1256222_._3_._peg_._1231 or 1256222_._3_._peg_._1392 or 1256222_._3_._peg_._2806) or (1256222_._3_._peg_._1229 or 1256222_._3_._peg_._1389 or 1256222_._3_._peg_._2808) or (1256222_._3_._peg_._1232 or 1256222_._3_._peg_._1391 or 1256222_._3_._peg_._2807) or (1256222_._3_._peg_._1228 or 1256222_._3_._peg_._1685 or 1256222_._3_._peg_._2370 or 1256222_._3_._peg_._2528 or 1256222_._3_._peg_._2810 or 1256222_._3_._peg_._407)

7. Dipeptide transport via ABC system (ala-glu), EC 3.A.1.5.-
   H2O [cytosol] + ATP [cytosol] + ala-L-glu-L [extracellular] -> ADP [cytosol] + Phosphate [cytosol] + H+ [cytosol] + ala-L-glu-L [cytosol]
   Genes: (1256222_._3_._peg_._1231 or 1256222_._3_._peg_._1392 or 1256222_._3_._peg_._2806) or (1256222_._3_._peg_._1229 or 1256222_._3_._peg_._1389 or 1256222_._3_._peg_._2808) or (1256222_._3_._peg_._1232 or 1256222_._3_._peg_._1391 or 1256222_._3_._peg_._2807) or (1256222_._3_._peg_._1228 or 1256222_._3_._peg_._1685 or 1256222_._3_._peg_._2370 or 1256222_._3_._peg_._2528 or 1256222_._3_._peg_._2810 or 1256222_._3_._peg_._407)

8. salicin transport via PEP:Pyr PTS
   Phosphoenolpyruvate [cytosol] + Salicin [extracellular] <-> Pyruvate [cytosol] + Salicin-6P [cytosol]
   Genes: (1256222_._3_._peg_._2294 or 1256222_._3_._peg_._362) and (1256222_._3_._peg_._2294 or 1256222_._3_._peg_._362) and (1256222_._3_._peg_._2294 or 1256222_._3_._peg_._362) and 1256222_._3_._peg_._2798

9. D-glucosamine transport via PEP:Pyr PTS
   Phosphoenolpyruvate [cytosol] + GLUM [extracellular] <-> Pyruvate [cytosol] + D-Glucosamine phosphate [cytosol]
   Genes: 1256222_._3_._peg_._2798

10. D-fructose transport via PEP:Pyr PTS
   Phosphoenolpyruvate [cytosol] + D-Fructose [extracellular] <-> Pyruvate [cytosol] + D-fructose-1-phosphate [cytosol]
   Genes: 1256222_._3_._peg_._2798 and 1256222_._3_._peg_._974 and 1256222_._3_._peg_._974 and 1256222_._3_._peg_._974

11. mannitol transport via PEP:Pyr PTS
   Phosphoenolpyruvate [cytosol] + D-Mannitol [extracellular] <-> Pyruvate [cytosol] + D-mannitol-1-phosphate [cytosol]
   Genes: (1256222_._3_._peg_._1855 or 1256222_._3_._peg_._1997) and (1256222_._3_._peg_._1855 or 1256222_._3_._peg_._1997) and 1256222_._3_._peg_._1853 and 1256222_._3_._peg_._2798

12. maltose transport via PEP:Pyr PTS
   Phosphoenolpyruvate [cytosol] + Maltose [extracellular] <-> Pyruvate [cytosol] + maltose-6-phosphate [cytosol]
   Genes: 1256222_._3_._peg_._2798 and 1256222_._3_._peg_._356 and 1256222_._3_._peg_._356

13. sucrose transport via PEP:Pyr PTS
   Phosphoenolpyruvate [cytosol] + Sucrose [extracellular] <-> Pyruvate [cytosol] + 6-Phosphosucrose [cytosol]
   Genes: 1256222_._3_._peg_._2151 and 1256222_._3_._peg_._2151 and 1256222_._3_._peg_._2798

14. Galactitol transport via PEP:Pyr PTS
   Phosphoenolpyruvate [cytosol] + Dulcose [extracellular] <-> Pyruvate [cytosol] + Galactitol 1-phosphate [cytosol]
   Genes: (1256222_._3_._peg_._191 or 1256222_._3_._peg_._310) and (1256222_._3_._peg_._192 or 1256222_._3_._peg_._2541 or 1256222_._3_._peg_._323) and (1256222_._3_._peg_._193 or 1256222_._3_._peg_._309) and 1256222_._3_._peg_._2798

15. N-Acetyl-D-glucosamine transport via PEP:Pyr PTS
   Phosphoenolpyruvate [cytosol] + N-Acetyl-D-glucosamine [extracellular] <-> Pyruvate [cytosol] + N-Acetyl-D-glucosamine 6-phosphate [cytosol]
   Genes: 1256222_._3_._peg_._2798

16. arbutin transport via PEP:Pyr PTS
   Phosphoenolpyruvate [cytosol] + Ursin [extracellular] <-> Pyruvate [cytosol] + Arbutin-6P [cytosol]
   Genes: (1256222_._3_._peg_._2294 or 1256222_._3_._peg_._362) and (1256222_._3_._peg_._2294 or 1256222_._3_._peg_._362) and (1256222_._3_._peg_._2294 or 1256222_._3_._peg_._362) and 1256222_._3_._peg_._2798

17. D-sorbitol transport via PEP:Pyr PTS
   Phosphoenolpyruvate [cytosol] + Sorbitol [extracellular] <-> Pyruvate [cytosol] + Sorbitol 6-phosphate [cytosol]
   Genes: 1256222_._3_._peg_._162 and 1256222_._3_._peg_._164 and 1256222_._3_._peg_._2798

18. D-mannose transport via PEP:Pyr PTS
   Phosphoenolpyruvate [cytosol] + D-Mannose [extracellular] <-> Pyruvate [cytosol] + D-mannose-6-phosphate [cytosol]
   Genes: (1256222_._3_._peg_._1716 or 1256222_._3_._peg_._2471) or ((1256222_._3_._peg_._1640 or 1256222_._3_._peg_._1718 or 1256222_._3_._peg_._2475) and (1256222_._3_._peg_._1718 or 1256222_._3_._peg_._909) and 1256222_._3_._peg_._1717 and 1256222_._3_._peg_._2798)

19. D-glucose transport via PEP:Pyr PTS
   D-Glucose [extracellular] + Phosphoenolpyruvate [cytosol] <-> Pyruvate [cytosol] + D-glucose-6-phosphate [cytosol]
   Genes: 1256222_._3_._peg_._2798 or (1256222_._3_._peg_._356 and 1256222_._3_._peg_._356)

20. trehalose transport via PEP:Pyr PTS
   Phosphoenolpyruvate [cytosol] + TRHL [extracellular] <-> Pyruvate [cytosol] + Trehalose 6-phosphate [cytosol]
   Genes: 1256222_._3_._peg_._2719 and 1256222_._3_._peg_._2719 and 1256222_._3_._peg_._2798

21. cellobiose transport via PEP:Pyr PTS
   Phosphoenolpyruvate [cytosol] + CELB [extracellular] <-> Pyruvate [cytosol] + cellobiose 6-phoshate [cytosol]
   Genes: ((1256222_._3_._peg_._1704 or 1256222_._3_._peg_._2779 or 1256222_._3_._peg_._2823 or 1256222_._3_._peg_._319 or 1256222_._3_._peg_._869) and (1256222_._3_._peg_._1707 or 1256222_._3_._peg_._2777 or 1256222_._3_._peg_._2819 or 1256222_._3_._peg_._313 or 1256222_._3_._peg_._870)) or (1256222_._3_._peg_._1706 or 1256222_._3_._peg_._2075 or 1256222_._3_._peg_._2776 or 1256222_._3_._peg_._314 or 1256222_._3_._peg_._868)

22. Cadmium-translocating P-type ATPase, EC 3.6.3.3, 3.6.3.46, 3.A.3.-.-
   H2O [cytosol] + ATP [cytosol] + Cd2+ [cytosol] -> ADP [cytosol] + Phosphate [cytosol] + H+ [cytosol] + Cd2+ [extracellular]
   Genes: 1256222_._3_._peg_._1363 or 1256222_._3_._peg_._242 or 1256222_._3_._peg_._554

23. ATP phosphohydrolase (glycerol-3-phosphate-importing), EC 3.6.3.20, 7.6.2.j
   H2O [cytosol] + ATP [cytosol] + Glycerol-3-phosphate [extracellular] -> ADP [cytosol] + Phosphate [cytosol] + H+ [cytosol] + Glycerol-3-phosphate [cytosol]
   Genes: 1256222_._3_._peg_._1655 or 1256222_._3_._peg_._1653 or 1256222_._3_._peg_._1654

24. H2Ot5
   H2O [cytosol] -> H2O [extracellular]

25. oligopeptide-transporting ATPase, EC 3.6.3.23, 3.A.1.5.-
   H2O [cytosol] + ATP [cytosol] + Cys-Gly [extracellular] -> ADP [cytosol] + Phosphate [cytosol] + H+ [cytosol] + Cys-Gly [cytosol]
   Genes: (1256222_._3_._peg_._1231 or 1256222_._3_._peg_._1392 or 1256222_._3_._peg_._2806) or (1256222_._3_._peg_._1229 or 1256222_._3_._peg_._1389 or 1256222_._3_._peg_._2808) or (1256222_._3_._peg_._1232 or 1256222_._3_._peg_._1391 or 1256222_._3_._peg_._2807) or (1256222_._3_._peg_._1228 or 1256222_._3_._peg_._1685 or 1256222_._3_._peg_._2370 or 1256222_._3_._peg_._2528 or 1256222_._3_._peg_._2810 or 1256222_._3_._peg_._407)

26. D-gluconate transport via proton symport, reversible
   H+ [extracellular] + GLCN [extracellular] <-> H+ [cytosol] + GLCN [cytosol]
   Genes: 1256222_._3_._peg_._2843

27. Ammonia transport via diffusion
   NH3 [extracellular] <-> NH3 [cytosol]
   Genes: 1256222_._3_._peg_._2696

28. hexanesulfonate transport via ABC system
   H2O [cytosol] + ATP [cytosol] + hexanesulfonate [extracellular] -> ADP [cytosol] + Phosphate [cytosol] + H+ [cytosol] + hexanesulfonate [cytosol]
   Genes: 1256222_._3_._peg_._1496

29. iron (II) transport via ABC system
   H2O [cytosol] + ATP [cytosol] + Fe2+ [extracellular] -> ADP [cytosol] + Phosphate [cytosol] + H+ [cytosol] + Fe2+ [cytosol]
   Genes: 1256222_._3_._peg_._78

30. oligopeptide-transporting ATPase, EC 3.6.3.23, 3.A.1.5.-
   H2O [cytosol] + ATP [cytosol] + Gly-Met [extracellular] -> ADP [cytosol] + Phosphate [cytosol] + H+ [cytosol] + Gly-Met [cytosol]
   Genes: (1256222_._3_._peg_._1231 or 1256222_._3_._peg_._1392 or 1256222_._3_._peg_._2806) or (1256222_._3_._peg_._1229 or 1256222_._3_._peg_._1389 or 1256222_._3_._peg_._2808) or (1256222_._3_._peg_._1232 or 1256222_._3_._peg_._1391 or 1256222_._3_._peg_._2807) or (1256222_._3_._peg_._1228 or 1256222_._3_._peg_._1685 or 1256222_._3_._peg_._2370 or 1256222_._3_._peg_._2528 or 1256222_._3_._peg_._2810 or 1256222_._3_._peg_._407)

31. phosphate-transporting ATPase, EC 3.6.3.27, 3.A.1.7.-, 7.3.2.1
   H2O [cytosol] + ATP [cytosol] + Phosphate [extracellular] <-> ADP [cytosol] + 2 Phosphate [cytosol] + H+ [cytosol]
   Genes: (1256222_._3_._peg_._2332 or 1256222_._3_._peg_._701) and (1256222_._3_._peg_._697 or 1256222_._3_._peg_._698) and 1256222_._3_._peg_._699 and 1256222_._3_._peg_._700

32. nonpolar-amino-acid-transporting ATPase, EC 3.6.3.22
   H2O [cytosol] + ATP [cytosol] + L-Methionine [extracellular] -> ADP [cytosol] + Phosphate [cytosol] + L-Methionine [cytosol] + H+ [cytosol]
   Genes: (1256222_._3_._peg_._1924 or 1256222_._3_._peg_._640 or 1256222_._3_._peg_._903) and 1256222_._3_._peg_._638

33. cytochrome oxidase bo3 (ubiquinol-8: 2.5 protons)
   0.5 O2 [cytosol] + 2.5 H+ [cytosol] + Ubiquinol-8 [cytosol] -> H2O [cytosol] + 2.5 H+ [extracellular] + Ubiquinone-8 [cytosol]
   Genes: (1256222_._3_._peg_._2029 or 1256222_._3_._peg_._522 or 1256222_._3_._peg_._523) and (1256222_._3_._peg_._2030 or 1256222_._3_._peg_._522 or 1256222_._3_._peg_._523)

34. Choline ABC transport
   H2O [cytosol] + ATP [cytosol] + Choline sulfate [extracellular] -> ADP [cytosol] + Phosphate [cytosol] + H+ [cytosol] + Choline sulfate [cytosol]
   Genes: 1256222_._3_._peg_._551

35. zinc transport via ABC system, EC 3.A.1.15.-, 7.2.2.s
   H2O [cytosol] + ATP [cytosol] + Zn2+ [extracellular] -> ADP [cytosol] + Phosphate [cytosol] + Zn2+ [cytosol] + H+ [cytosol]
   Genes: 1256222_._3_._peg_._2841

36. choline transport via ABC system
   H2O [cytosol] + ATP [cytosol] + Choline [extracellular] -> ADP [cytosol] + Phosphate [cytosol] + H+ [cytosol] + Choline [cytosol]
   Genes: 1256222_._3_._peg_._551

37. oligopeptide-transporting ATPase, EC 3.6.3.23, 3.A.1.5.-
   H2O [cytosol] + ATP [cytosol] + ala-L-asp-L [extracellular] -> ADP [cytosol] + Phosphate [cytosol] + H+ [cytosol] + ala-L-asp-L [cytosol]
   Genes: (1256222_._3_._peg_._1231 or 1256222_._3_._peg_._1392 or 1256222_._3_._peg_._2806) or (1256222_._3_._peg_._1229 or 1256222_._3_._peg_._1389 or 1256222_._3_._peg_._2808) or (1256222_._3_._peg_._1232 or 1256222_._3_._peg_._1391 or 1256222_._3_._peg_._2807) or (1256222_._3_._peg_._1228 or 1256222_._3_._peg_._1685 or 1256222_._3_._peg_._2370 or 1256222_._3_._peg_._2528 or 1256222_._3_._peg_._2810 or 1256222_._3_._peg_._407)

38. melibiose transport in via symport
   H+ [extracellular] + Melibiose [extracellular] <-> H+ [cytosol] + Melibiose [cytosol]
   Genes: 1256222_._3_._peg_._73

39. ethanesulfonate transport via ABC system
   H2O [cytosol] + ATP [cytosol] + ethanesulfonate [extracellular] -> ADP [cytosol] + Phosphate [cytosol] + H+ [cytosol] + ethanesulfonate [cytosol]
   Genes: 1256222_._3_._peg_._1496

40. ATP phosphohydrolase (taurine-importing), EC 3.6.3.36, 3.A.1.17.-
   H2O [cytosol] + ATP [cytosol] + Taurine [extracellular] -> ADP [cytosol] + Phosphate [cytosol] + H+ [cytosol] + Taurine [cytosol]
   Genes: 1256222_._3_._peg_._1496 or 1256222_._3_._peg_._2403

41. 2-dehydro-3-deoxy-D-gluconate transport via proton symport, reversible
   H+ [extracellular] + 2-keto-3-deoxygluconate [extracellular] <-> H+ [cytosol] + 2-keto-3-deoxygluconate [cytosol]
   Genes: 1256222_._3_._peg_._184

42. Gly-Phe ABC transporters, EC 3.A.1.5.-
   H2O [cytosol] + ATP [cytosol] + Gly-Phe [extracellular] -> ADP [cytosol] + Phosphate [cytosol] + H+ [cytosol] + Gly-Phe [cytosol]
   Genes: (1256222_._3_._peg_._1231 or 1256222_._3_._peg_._1392 or 1256222_._3_._peg_._2806) or (1256222_._3_._peg_._1229 or 1256222_._3_._peg_._1389 or 1256222_._3_._peg_._2808) or (1256222_._3_._peg_._1232 or 1256222_._3_._peg_._1391 or 1256222_._3_._peg_._2807) or (1256222_._3_._peg_._1228 or 1256222_._3_._peg_._1685 or 1256222_._3_._peg_._2370 or 1256222_._3_._peg_._2528 or 1256222_._3_._peg_._2810 or 1256222_._3_._peg_._407)

43. D-serine transport via proton symport, EC 2.A.3.1.-
   H+ [extracellular] + D-Serine [extracellular] <-> H+ [cytosol] + D-Serine [cytosol]
   Genes: 1256222_._3_._peg_._1775

44. SERt2, EC 2.A.42.-.-
   L-Serine [extracellular] + H+ [extracellular] <-> L-Serine [cytosol] + H+ [cytosol]
   Genes: 1256222_._3_._peg_._1775

45. D-xylose transport in via proton symport
   H+ [extracellular] + Xylose [extracellular] <-> H+ [cytosol] + Xylose [cytosol]
   Genes: 1256222_._3_._peg_._209

46. D-methionine transport via ABC system, EC 7.4.2.j
   H2O [cytosol] + ATP [cytosol] + D-Methionine [extracellular] -> ADP [cytosol] + Phosphate [cytosol] + H+ [cytosol] + D-Methionine [cytosol]
   Genes: (1256222_._3_._peg_._1924 or 1256222_._3_._peg_._640 or 1256222_._3_._peg_._903) and 1256222_._3_._peg_._638

47. Butyro-betaine ABC transport
   H2O [cytosol] + ATP [cytosol] + Butyro-betaine [extracellular] -> ADP [cytosol] + Phosphate [cytosol] + H+ [cytosol] + Butyro-betaine [cytosol]
   Genes: (1256222_._3_._peg_._1627 or 1256222_._3_._peg_._1892 or 1256222_._3_._peg_._457) and (1256222_._3_._peg_._1628 or 1256222_._3_._peg_._1893 or 1256222_._3_._peg_._456) and (1256222_._3_._peg_._1629 or 1256222_._3_._peg_._1893 or 1256222_._3_._peg_._456)

48. Gly-Cys ABC transporters, EC 3.A.1.5.-
   H2O [cytosol] + ATP [cytosol] + Gly-Cys [extracellular] -> ADP [cytosol] + Phosphate [cytosol] + H+ [cytosol] + Gly-Cys [cytosol]
   Genes: (1256222_._3_._peg_._1231 or 1256222_._3_._peg_._1392 or 1256222_._3_._peg_._2806) or (1256222_._3_._peg_._1229 or 1256222_._3_._peg_._1389 or 1256222_._3_._peg_._2808) or (1256222_._3_._peg_._1232 or 1256222_._3_._peg_._1391 or 1256222_._3_._peg_._2807) or (1256222_._3_._peg_._1228 or 1256222_._3_._peg_._1685 or 1256222_._3_._peg_._2370 or 1256222_._3_._peg_._2528 or 1256222_._3_._peg_._2810 or 1256222_._3_._peg_._407)

49. Xanthine ion-coupled transport, EC 2.A.40.-.-
   H+ [extracellular] + XAN [extracellular] <-> H+ [cytosol] + XAN [cytosol]
   Genes: 1256222_._3_._peg_._2672

50. oligopeptide-transporting ATPase, EC 3.6.3.23, 3.A.1.5.-
   H2O [cytosol] + ATP [cytosol] + Gly-Gln [extracellular] -> ADP [cytosol] + Phosphate [cytosol] + H+ [cytosol] + Gly-Gln [cytosol]
   Genes: (1256222_._3_._peg_._1231 or 1256222_._3_._peg_._1392 or 1256222_._3_._peg_._2806) or (1256222_._3_._peg_._1229 or 1256222_._3_._peg_._1389 or 1256222_._3_._peg_._2808) or (1256222_._3_._peg_._1232 or 1256222_._3_._peg_._1391 or 1256222_._3_._peg_._2807) or (1256222_._3_._peg_._1228 or 1256222_._3_._peg_._1685 or 1256222_._3_._peg_._2370 or 1256222_._3_._peg_._2528 or 1256222_._3_._peg_._2810 or 1256222_._3_._peg_._407)

51. riboflavin transport in via proton symport
   H+ [extracellular] + Riboflavin [extracellular] <-> H+ [cytosol] + Riboflavin [cytosol]
   Genes: 1256222_._3_._peg_._998

52. ATP phosphohydrolase (disaccharide-importing), EC 3.6.3.18
   H2O [cytosol] + ATP [cytosol] + Amylotriose [extracellular] -> ADP [cytosol] + Phosphate [cytosol] + H+ [cytosol] + Amylotriose [cytosol]
   Genes: 1256222_._3_._peg_._642

53. D-alanine transport via proton symport, EC 2.A.3.1.-
   H+ [extracellular] + D-Alanine [extracellular] <-> H+ [cytosol] + D-Alanine [cytosol]
   Genes: 1256222_._3_._peg_._1775 or 1256222_._3_._peg_._1775

54. monosaccharide-transporting ATPase, EC 3.6.3.17
   H2O [cytosol] + ATP [cytosol] + Thyminose [extracellular] -> ADP [cytosol] + Phosphate [cytosol] + H+ [cytosol] + Thyminose [cytosol]
   Genes: 1256222_._3_._peg_._2509 and 1256222_._3_._peg_._2510 and 1256222_._3_._peg_._2511

55. Maltose-ABC transport, EC 3.6.3.18, 3.6.3.19, 3.A.1.1.-
   H2O [cytosol] + ATP [cytosol] + Maltose [extracellular] -> ADP [cytosol] + Phosphate [cytosol] + H+ [cytosol] + Maltose [cytosol]
   Genes: 1256222_._3_._peg_._642

56. Isethionate transport via ABC system
   H2O [cytosol] + ATP [cytosol] + Isethionate [extracellular] -> ADP [cytosol] + Phosphate [cytosol] + H+ [cytosol] + Isethionate [cytosol]
   Genes: 1256222_._3_._peg_._1496

57. butanesulfonate transport via ABC system
   H2O [cytosol] + ATP [cytosol] + butanesulfonate [extracellular] -> ADP [cytosol] + Phosphate [cytosol] + H+ [cytosol] + butanesulfonate [cytosol]
   Genes: 1256222_._3_._peg_._1496

58. L-lysine reversible transport via proton symport
   L-Lysine [extracellular] + H+ [extracellular] <-> L-Lysine [cytosol] + H+ [cytosol]
   Genes: 1256222_._3_._peg_._2457 or 1256222_._3_._peg_._2497

59. Glycine betaine transport via ABC system, EC 3.A.1.12.-
   H2O [cytosol] + ATP [cytosol] + BET [extracellular] -> ADP [cytosol] + Phosphate [cytosol] + H+ [cytosol] + BET [cytosol]
   Genes: ((1256222_._3_._peg_._1627 or 1256222_._3_._peg_._1892 or 1256222_._3_._peg_._457) and (1256222_._3_._peg_._1628 or 1256222_._3_._peg_._1893 or 1256222_._3_._peg_._456) and (1256222_._3_._peg_._1629 or 1256222_._3_._peg_._1893 or 1256222_._3_._peg_._456)) or (1256222_._3_._peg_._1627 or 1256222_._3_._peg_._1892 or 1256222_._3_._peg_._457)

60. Gly-Try ABC transporters, EC 3.A.1.5.-
   H2O [cytosol] + ATP [cytosol] + Gly-Tyr [extracellular] -> ADP [cytosol] + Phosphate [cytosol] + H+ [cytosol] + Gly-Tyr [cytosol]
   Genes: (1256222_._3_._peg_._1231 or 1256222_._3_._peg_._1392 or 1256222_._3_._peg_._2806) or (1256222_._3_._peg_._1229 or 1256222_._3_._peg_._1389 or 1256222_._3_._peg_._2808) or (1256222_._3_._peg_._1232 or 1256222_._3_._peg_._1391 or 1256222_._3_._peg_._2807) or (1256222_._3_._peg_._1228 or 1256222_._3_._peg_._1685 or 1256222_._3_._peg_._2370 or 1256222_._3_._peg_._2528 or 1256222_._3_._peg_._2810 or 1256222_._3_._peg_._407)

61. ATP phosphohydrolase (ferric-ion-transporting), EC 3.6.3.30, 7.2.2.e
   H2O [cytosol] + ATP [cytosol] + fe3 [extracellular] -> ADP [cytosol] + Phosphate [cytosol] + H+ [cytosol] + fe3 [cytosol]

62. Proton sodium antiport
   H+ [cytosol] + Na+ [extracellular] <-> H+ [extracellular] + Na+ [cytosol]
   Genes: 1256222_._3_._peg_._820 or 1256222_._3_._peg_._2705 or 1256222_._3_._peg_._2705

63. manganese transport in via proton symport, EC 2.A.55.-.-
   Mn2+ [extracellular] + H+ [extracellular] -> Mn2+ [cytosol] + H+ [cytosol]
   Genes: 1256222_._3_._peg_._1948 or 1256222_._3_._peg_._498 or 1256222_._3_._peg_._599

64. cobalt transport in/out via permease (no H+)
   Co2+ [cytosol] <-> Co2+ [extracellular]
   Genes: 1256222_._3_._peg_._2205 or 1256222_._3_._peg_._500 or 1256222_._3_._peg_._754 or 1256222_._3_._peg_._803

65. arsenobetaine transport in via ABC system
   H2O [cytosol] + ATP [cytosol] + ARSENOBETAINE [extracellular] -> ADP [cytosol] + Phosphate [cytosol] + H+ [cytosol] + ARSENOBETAINE [cytosol]
   Genes: (1256222_._3_._peg_._1627 or 1256222_._3_._peg_._1892 or 1256222_._3_._peg_._457) and (1256222_._3_._peg_._1628 or 1256222_._3_._peg_._1893 or 1256222_._3_._peg_._456) and (1256222_._3_._peg_._1629 or 1256222_._3_._peg_._1893 or 1256222_._3_._peg_._456)

66. L-methionine S-oxide transport via ABC system
   H2O [cytosol] + ATP [cytosol] + L-Methionine S-oxide [extracellular] -> ADP [cytosol] + Phosphate [cytosol] + H+ [cytosol] + L-Methionine S-oxide [cytosol]
   Genes: (1256222_._3_._peg_._1924 or 1256222_._3_._peg_._640 or 1256222_._3_._peg_._903) and 1256222_._3_._peg_._638

67. Mercury (Hg+2) ABC transporter
   H2O [cytosol] + ATP [cytosol] + Hg2+ [cytosol] -> ADP [cytosol] + Phosphate [cytosol] + H+ [cytosol] + Hg2+ [extracellular]
   Genes: 1256222_._3_._peg_._1363 or 1256222_._3_._peg_._242 or 1256222_._3_._peg_._554

68. oligopeptide-transporting ATPase, EC 3.6.3.23, 3.A.1.5.-
   H2O [cytosol] + ATP [cytosol] + Ala-Leu [extracellular] -> ADP [cytosol] + Phosphate [cytosol] + H+ [cytosol] + Ala-Leu [cytosol]
   Genes: (1256222_._3_._peg_._1231 or 1256222_._3_._peg_._1392 or 1256222_._3_._peg_._2806) or (1256222_._3_._peg_._1229 or 1256222_._3_._peg_._1389 or 1256222_._3_._peg_._2808) or (1256222_._3_._peg_._1232 or 1256222_._3_._peg_._1391 or 1256222_._3_._peg_._2807) or (1256222_._3_._peg_._1228 or 1256222_._3_._peg_._1685 or 1256222_._3_._peg_._2370 or 1256222_._3_._peg_._2528 or 1256222_._3_._peg_._2810 or 1256222_._3_._peg_._407)

69. cysteate transport via ABC system
   H2O [cytosol] + ATP [cytosol] + L-Cysteate [extracellular] -> ADP [cytosol] + Phosphate [cytosol] + H+ [cytosol] + L-Cysteate [cytosol]
   Genes: 1256222_._3_._peg_._1496

70. oligopeptide-transporting ATPase, EC 3.6.3.23
   H2O [cytosol] + ATP [cytosol] + gly-asp-L [extracellular] -> ADP [cytosol] + Phosphate [cytosol] + H+ [cytosol] + gly-asp-L [cytosol]
   Genes: (1256222_._3_._peg_._1231 or 1256222_._3_._peg_._1392 or 1256222_._3_._peg_._2806) or (1256222_._3_._peg_._1229 or 1256222_._3_._peg_._1389 or 1256222_._3_._peg_._2808) or (1256222_._3_._peg_._1232 or 1256222_._3_._peg_._1391 or 1256222_._3_._peg_._2807) or (1256222_._3_._peg_._1228 or 1256222_._3_._peg_._1685 or 1256222_._3_._peg_._2370 or 1256222_._3_._peg_._2528 or 1256222_._3_._peg_._2810 or 1256222_._3_._peg_._407)

71. MOPS transport via ABC system
   H2O [cytosol] + ATP [cytosol] + MOPS [extracellular] -> ADP [cytosol] + Phosphate [cytosol] + H+ [cytosol] + MOPS [cytosol]
   Genes: 1256222_._3_._peg_._1496

72. cytochrome oxidase bd (menaquinol-8: 2 protons)
   0.5 O2 [cytosol] + 2 H+ [cytosol] + Menaquinol 8 [cytosol] -> H2O [cytosol] + 2 H+ [extracellular] + Menaquinone 8 [cytosol]
   Genes: (1256222_._3_._peg_._2030 or 1256222_._3_._peg_._522 or 1256222_._3_._peg_._523) or (1256222_._3_._peg_._2029 or 1256222_._3_._peg_._522 or 1256222_._3_._peg_._523)

73. Crotono-betaine ABC transport
   H2O [cytosol] + ATP [cytosol] + crotonobetaine [extracellular] -> ADP [cytosol] + Phosphate [cytosol] + H+ [cytosol] + crotonobetaine [cytosol]
   Genes: (1256222_._3_._peg_._1627 or 1256222_._3_._peg_._1892 or 1256222_._3_._peg_._457) and (1256222_._3_._peg_._1628 or 1256222_._3_._peg_._1893 or 1256222_._3_._peg_._456) and (1256222_._3_._peg_._1629 or 1256222_._3_._peg_._1893 or 1256222_._3_._peg_._456)

74. sulfoacetate transport via ABC system
   H2O [cytosol] + ATP [cytosol] + Sulfoacetate [extracellular] -> ADP [cytosol] + Phosphate [cytosol] + H+ [cytosol] + Sulfoacetate [cytosol]
   Genes: 1256222_._3_._peg_._1496

75. Dipeptide transport via ABC system (gly-pro-L), EC 3.A.1.5.-
   H2O [cytosol] + ATP [cytosol] + gly-pro-L [extracellular] -> ADP [cytosol] + Phosphate [cytosol] + H+ [cytosol] + gly-pro-L [cytosol]
   Genes: (1256222_._3_._peg_._1231 or 1256222_._3_._peg_._1392 or 1256222_._3_._peg_._2806) or (1256222_._3_._peg_._1229 or 1256222_._3_._peg_._1389 or 1256222_._3_._peg_._2808) or (1256222_._3_._peg_._1232 or 1256222_._3_._peg_._1391 or 1256222_._3_._peg_._2807) or (1256222_._3_._peg_._1228 or 1256222_._3_._peg_._1685 or 1256222_._3_._peg_._2370 or 1256222_._3_._peg_._2528 or 1256222_._3_._peg_._2810 or 1256222_._3_._peg_._407)

76. maltohexaose transport via ABC system
   H2O [cytosol] + ATP [cytosol] + Maltohexaose [extracellular] -> ADP [cytosol] + Phosphate [cytosol] + H+ [cytosol] + Maltohexaose [cytosol]
   Genes: 1256222_._3_._peg_._642

77. Gly-Leu ABC transporters, EC 3.A.1.5.-
   H2O [cytosol] + ATP [cytosol] + Gly-Leu [extracellular] -> ADP [cytosol] + Phosphate [cytosol] + H+ [cytosol] + Gly-Leu [cytosol]
   Genes: (1256222_._3_._peg_._1231 or 1256222_._3_._peg_._1392 or 1256222_._3_._peg_._2806) or (1256222_._3_._peg_._1229 or 1256222_._3_._peg_._1389 or 1256222_._3_._peg_._2808) or (1256222_._3_._peg_._1232 or 1256222_._3_._peg_._1391 or 1256222_._3_._peg_._2807) or (1256222_._3_._peg_._1228 or 1256222_._3_._peg_._1685 or 1256222_._3_._peg_._2370 or 1256222_._3_._peg_._2528 or 1256222_._3_._peg_._2810 or 1256222_._3_._peg_._407)

78. ABC-type manganese permease complex, EC 3.6.3.35, 3.A.1.15.-, 7.2.2.c
   H2O [cytosol] + ATP [cytosol] + Mn2+ [extracellular] -> ADP [cytosol] + Phosphate [cytosol] + Mn2+ [cytosol] + H+ [cytosol]
   Genes: 1256222_._3_._peg_._1938 and 1256222_._3_._peg_._1939 and 1256222_._3_._peg_._1940

79. O2 transport via diffusion
   O2 [extracellular] <-> O2 [cytosol]

80. Dipeptide transport via ABC system (gly-glu)
   H2O [cytosol] + ATP [cytosol] + gly-glu-L [extracellular] -> ADP [cytosol] + Phosphate [cytosol] + H+ [cytosol] + gly-glu-L [cytosol]
   Genes: (1256222_._3_._peg_._1231 or 1256222_._3_._peg_._1392 or 1256222_._3_._peg_._2806) or (1256222_._3_._peg_._1229 or 1256222_._3_._peg_._1389 or 1256222_._3_._peg_._2808) or (1256222_._3_._peg_._1232 or 1256222_._3_._peg_._1391 or 1256222_._3_._peg_._2807) or (1256222_._3_._peg_._1228 or 1256222_._3_._peg_._1685 or 1256222_._3_._peg_._2370 or 1256222_._3_._peg_._2528 or 1256222_._3_._peg_._2810 or 1256222_._3_._peg_._407)

81. methanesulfonate transport via ABC system
   H2O [cytosol] + ATP [cytosol] + methanesulfonate [extracellular] -> ADP [cytosol] + Phosphate [cytosol] + H+ [cytosol] + methanesulfonate [cytosol]
   Genes: 1256222_._3_._peg_._1496

82. oligopeptide-transporting ATPase, EC 3.6.3.23, 3.A.1.5.-
   H2O [cytosol] + ATP [cytosol] + Ala-Gln [extracellular] -> ADP [cytosol] + Phosphate [cytosol] + H+ [cytosol] + Ala-Gln [cytosol]
   Genes: (1256222_._3_._peg_._1231 or 1256222_._3_._peg_._1392 or 1256222_._3_._peg_._2806) or (1256222_._3_._peg_._1229 or 1256222_._3_._peg_._1389 or 1256222_._3_._peg_._2808) or (1256222_._3_._peg_._1232 or 1256222_._3_._peg_._1391 or 1256222_._3_._peg_._2807) or (1256222_._3_._peg_._1228 or 1256222_._3_._peg_._1685 or 1256222_._3_._peg_._2370 or 1256222_._3_._peg_._2528 or 1256222_._3_._peg_._2810 or 1256222_._3_._peg_._407)

83. Uracil permease, EC 2.A.40.-.-
   H+ [extracellular] + Uracil [extracellular] <-> H+ [cytosol] + Uracil [cytosol]
   Genes: 1256222_._3_._peg_._1085

84. ATP phosphohydrolase (polar-amino-acid-importing), EC 3.6.3.21, 7.4.2.1
   H2O [cytosol] + ATP [cytosol] + L-Glutamine [extracellular] -> ADP [cytosol] + Phosphate [cytosol] + L-Glutamine [cytosol] + H+ [cytosol]
   Genes: 1256222_._3_._peg_._1736 or 1256222_._3_._peg_._2009

85. Dipeptide transport via ABC system (met-ala), EC 3.A.1.5.-
   H2O [cytosol] + ATP [cytosol] + met-L-ala-L [extracellular] -> ADP [cytosol] + Phosphate [cytosol] + H+ [cytosol] + met-L-ala-L [cytosol]
   Genes: (1256222_._3_._peg_._1231 or 1256222_._3_._peg_._1392 or 1256222_._3_._peg_._2806) or (1256222_._3_._peg_._1229 or 1256222_._3_._peg_._1389 or 1256222_._3_._peg_._2808) or (1256222_._3_._peg_._1232 or 1256222_._3_._peg_._1391 or 1256222_._3_._peg_._2807) or (1256222_._3_._peg_._1228 or 1256222_._3_._peg_._1685 or 1256222_._3_._peg_._2370 or 1256222_._3_._peg_._2528 or 1256222_._3_._peg_._2810 or 1256222_._3_._peg_._407)

86. Dipeptide transport via ABC system (gly-asn), EC 3.A.1.5.-
   H2O [cytosol] + ATP [cytosol] + gly-asn-L [extracellular] -> ADP [cytosol] + Phosphate [cytosol] + H+ [cytosol] + gly-asn-L [cytosol]
   Genes: (1256222_._3_._peg_._1231 or 1256222_._3_._peg_._1392 or 1256222_._3_._peg_._2806) or (1256222_._3_._peg_._1229 or 1256222_._3_._peg_._1389 or 1256222_._3_._peg_._2808) or (1256222_._3_._peg_._1232 or 1256222_._3_._peg_._1391 or 1256222_._3_._peg_._2807) or (1256222_._3_._peg_._1228 or 1256222_._3_._peg_._1685 or 1256222_._3_._peg_._2370 or 1256222_._3_._peg_._2528 or 1256222_._3_._peg_._2810 or 1256222_._3_._peg_._407)

87. Potassium uptake, EC 1.A.1.-.-
   K+ [extracellular] <-> K+ [cytosol]
   Genes: 1256222_._3_._peg_._26

88. oligopeptide-transporting ATPase, EC 3.6.3.23, 3.A.1.5.-
   H2O [cytosol] + ATP [cytosol] + Ala-His [extracellular] -> ADP [cytosol] + Phosphate [cytosol] + H+ [cytosol] + Ala-His [cytosol]
   Genes: (1256222_._3_._peg_._1231 or 1256222_._3_._peg_._1392 or 1256222_._3_._peg_._2806) or (1256222_._3_._peg_._1229 or 1256222_._3_._peg_._1389 or 1256222_._3_._peg_._2808) or (1256222_._3_._peg_._1232 or 1256222_._3_._peg_._1391 or 1256222_._3_._peg_._2807) or (1256222_._3_._peg_._1228 or 1256222_._3_._peg_._1685 or 1256222_._3_._peg_._2370 or 1256222_._3_._peg_._2528 or 1256222_._3_._peg_._2810 or 1256222_._3_._peg_._407)

89. thiamine transport via ABC system, EC 7.6.2.p
   H2O [cytosol] + ATP [cytosol] + Thiamin [extracellular] -> ADP [cytosol] + Phosphate [cytosol] + H+ [cytosol] + Thiamin [cytosol]
   Genes: 1256222_._3_._peg_._2523 and 1256222_._3_._peg_._2524

90. Myo-inositol transporter 1
   H+ [extracellular] + L-Inositol [extracellular] <-> H+ [cytosol] + L-Inositol [cytosol]
   Genes: 1256222_._3_._peg_._1377 or 1256222_._3_._peg_._2856

91. CO2 transporter via diffusion
   CO2 [extracellular] <-> CO2 [cytosol]

92. Branched chain amino acid:H+ symporter (Isoleucine)
   H+ [extracellular] + L-Isoleucine [extracellular] -> H+ [cytosol] + L-Isoleucine [cytosol]

93. ARGt2
   L-Arginine [extracellular] + H+ [extracellular] -> L-Arginine [cytosol] + H+ [cytosol]

94. spermidine transport via ABC system, EC 3.6.3.31
   H2O [cytosol] + ATP [cytosol] + Spermidine [extracellular] -> ADP [cytosol] + Phosphate [cytosol] + H+ [cytosol] + Spermidine [cytosol]

95. L-tryptophan transport in via proton symport, EC 2.A.3.1.-
   L-Tryptophan [extracellular] + H+ [extracellular] -> L-Tryptophan [cytosol] + H+ [cytosol]

96. NADH dehydrogenase (demethylmenaquinone-8 & 2.8 protons), EC 1.6.5.3
   NAD [cytosol] + 2.8 H+ [extracellular] + 2-Demethylmenaquinol 8 [cytosol] -> NADH [cytosol] + 3.8 H+ [cytosol] + 2-Demethylmenaquinone 8 [cytosol]

97. Menaquinone transport
   Menaquinone 7 [extracellular] -> Menaquinone 7 [cytosol]

98. L-valine transport in via proton symport
   H+ [extracellular] + L-Valine [extracellular] -> H+ [cytosol] + L-Valine [cytosol]

99. sulfate transport in via proton symport, EC 2.A.53.-.-
   Sulfate [extracellular] + H+ [extracellular] -> Sulfate [cytosol] + H+ [cytosol]

100. folate transport via proton simport
   H+ [extracellular] + Folate [extracellular] -> H+ [cytosol] + Folate [cytosol]

101. Heme transport via ABC system
   H2O [cytosol] + ATP [cytosol] + Heme [extracellular] -> ADP [cytosol] + Phosphate [cytosol] + Heme [cytosol] + H+ [cytosol]

102. Octadecanoate transport via proton symport
   H+ [extracellular] + ocdca [extracellular] -> H+ [cytosol] + ocdca [cytosol]

103. NMN permease
   Nicotinamide ribonucleotide [extracellular] -> Nicotinamide ribonucleotide [cytosol]

104. chlorideion transport out via diffusion
   Cl- [extracellular] -> Cl- [cytosol]

105. Pantothenate sodium symporter
   PAN [extracellular] + Na+ [extracellular] -> PAN [cytosol] + Na+ [cytosol]

106. calcium transport in/out via proton antiporter, EC 2.A.19.-.-
   Ca2+ [extracellular] + H+ [cytosol] -> Ca2+ [cytosol] + H+ [extracellular]

107. Copper transport via ABC system
   H2O [cytosol] + ATP [cytosol] + Cu2+ [extracellular] -> ADP [cytosol] + Phosphate [cytosol] + Cu2+ [cytosol] + H+ [cytosol]
   Genes: 1256222_._3_._peg_._1363 or 1256222_._3_._peg_._242 or 1256222_._3_._peg_._554

108. Copper-transporting ATPase, EC 3.6.3.-, 3.6.3.4, 3.A.3.-.-
   H2O [cytosol] + ATP [cytosol] + Cu2+ [cytosol] -> ADP [cytosol] + Phosphate [cytosol] + Cu2+ [extracellular] + H+ [cytosol]
   Genes: 1256222_._3_._peg_._1363 or 1256222_._3_._peg_._242 or 1256222_._3_._peg_._554

109. Mg2+-importing ATPase, EC 3.6.3.2, 7.2.2.m
   H2O [cytosol] + ATP [cytosol] + Mg [extracellular] -> ADP [cytosol] + Phosphate [cytosol] + H+ [cytosol] + Mg [cytosol]

110. magnesium transport in/out via permease (no H+), EC 1.A.35.-.-
   Mg [cytosol] <-> Mg [extracellular]
   Genes: 1256222_._3_._peg_._2205 or 1256222_._3_._peg_._500 or 1256222_._3_._peg_._754 or 1256222_._3_._peg_._803

111. monosaccharide-transporting ATPase, EC 3.6.3.17
   H2O [cytosol] + ATP [cytosol] + D-Ribose [extracellular] -> ADP [cytosol] + Phosphate [cytosol] + H+ [cytosol] + D-Ribose [cytosol]
   Genes: 1256222_._3_._peg_._2509 and 1256222_._3_._peg_._2510 and 1256222_._3_._peg_._2511

112. D-ribose transport out via ABC system, EC 3.A.1.2.-
   H2O [cytosol] + ATP [cytosol] + D-Ribose [cytosol] -> ADP [cytosol] + Phosphate [cytosol] + H+ [cytosol] + D-Ribose [extracellular]
   Genes: 1256222_._3_._peg_._2509 and 1256222_._3_._peg_._2510 and 1256222_._3_._peg_._2511